Cardiolipin Biosynthesis CL(a-13:0/i-18:0/i-18:0/i-12:0) (SMP0047411, PW048317)

Organism: Homo sapiens
Category: Disease

Description:
Cardiolipin (CL) is an important component of the inner mitochondrial membrane where it constitutes about 20% of the total lipid composition. It is essential for the optimal function of numerous enzymes that are involved in mitochondrial energy metabolism. (Wikipedia) Cardiolipin biosynthesis occurs mainly in the mitochondria, but there also exists an alternative synthesis route for CDP-diacylglycerol that takes place in the endoplasmic reticulum. This second route may supplement this pathway. All membrane-localized enzymes are coloured dark green in the image. First, dihydroxyacetone phosphate (or glycerone phosphate) from glycolysis is used by the cytosolic enzyme glycerol-3-phosphate dehydrogenase [NAD(+)] to synthesize sn-glycerol 3-phosphate. Second, the mitochondrial outer membrane enzyme glycerol-3-phosphate acyltransferase esterifies an acyl-group to the sn-1 position of sn-glycerol 3-phosphate to form 1-acyl-sn-glycerol 3-phosphate (lysophosphatidic acid or LPA). Third, the enzyme 1-acyl-sn-glycerol-3-phosphate acyltransferase converts LPA into phosphatidic acid (PA or 1,2-diacyl-sn-glycerol 3-phosphate) by esterifying an acyl-group to the sn-2 position of the glycerol backbone. PA is then transferred to the inner mitochondrial membrane to continue cardiolipin synthesis. Fourth, magnesium-dependent phosphatidate cytidylyltransferase catalyzes the conversion of PA into CDP-diacylglycerol. Fifth, CDP-diacylglycerol--glycerol-3-phosphate 3-phosphatidyltransferase synthesizes phosphatidylglycerophosphate (PGP). Sixth, phosphatidylglycerophosphatase and protein-tyrosine phosphatase dephosphorylates PGP to form phosphatidylglycerol (PG). Last, cardiolipin synthase catalyzes the synthesis of cardiolipin by transferring a phosphatidyl group from a second CDP-diacylglycerol to PG. It requires a divalent metal cation cofactor. Newly synthesized cardiolipins undergo remodeling, a process carried out by the enzyme tafazzin. A mutated tafazzin gene disrupts this post-synthetic remodeling and causes Barth syndrome (BTHS), an X-linked human disease (PMID: 16973164). BTHS patients seem to lack acyl specificity and consequently, many potential cardiolipin species can exist (PMID: 16226238).

Proteins:
Phosphatidate cytidylyltransferase 2 (CDS2, O95674); Cardiolipin synthase (CRLS1, Q9UJA2); CDP-diacylglycerol--glycerol-3-phosphate 3-phosphatidyltransferase, mitochondrial (PGS1, Q32NB8); Glycerol-3-phosphate acyltransferase 1, mitochondrial (GPAM, Q9HCL2); Glycerol-3-phosphate dehydrogenase [NAD(+)], cytoplasmic (GPD1, P21695); Phosphatidylglycerophosphatase and protein-tyrosine phosphatase 1 (PTPMT1, Q8WUK0); 1-acyl-sn-glycerol-3-phosphate acyltransferase epsilon (AGPAT5, Q9NUQ2)

Metabolites:
Anteisotridecanoyl-CoA; CDP-DG(a-13:0/i-18:0); CDP-DG(i-18:0/i-12:0); CL(a-13:0/i-18:0/i-18:0/i-12:0); Coenzyme A; Cytidine monophosphate; Cytidine triphosphate; Dihydroxyacetone phosphate; Glycerol 3-phosphate; Hydrogen Ion; Isooctadecanoyl-CoA; LPA(a-13:0/0:0); NAD; NADH; PA(a-13:0/i-18:0); PG(a-13:0/i-18:0); PGP(a-13:0/i-18:0); Phosphate; Pyrophosphate; Water

Steps:
1. NADH + Dihydroxyacetone phosphate + Hydrogen Ion => NAD + Glycerol 3-phosphate; catalyst: Glycerol-3-phosphate dehydrogenase [NAD(+)], cytoplasmic (GPD1)
2. Anteisotridecanoyl-CoA + Glycerol 3-phosphate => Coenzyme A + LPA(a-13:0/0:0); catalyst: Glycerol-3-phosphate acyltransferase 1, mitochondrial (GPAM)
3. Isooctadecanoyl-CoA + LPA(a-13:0/0:0) => Coenzyme A + PA(a-13:0/i-18:0); catalyst: 1-acyl-sn-glycerol-3-phosphate acyltransferase epsilon (AGPAT5)
4. Cytidine triphosphate + PA(a-13:0/i-18:0) => CDP-DG(a-13:0/i-18:0) + Pyrophosphate; catalyst: Phosphatidate cytidylyltransferase 2 (CDS2); EC 2.7.7.41
5. CDP-DG(a-13:0/i-18:0) + Glycerol 3-phosphate => Cytidine monophosphate + PGP(a-13:0/i-18:0); catalyst: CDP-diacylglycerol--glycerol-3-phosphate 3-phosphatidyltransferase, mitochondrial (PGS1); EC 2.7.8.5
6. Water + PGP(a-13:0/i-18:0) => PG(a-13:0/i-18:0) + Phosphate; catalyst: Phosphatidylglycerophosphatase and protein-tyrosine phosphatase 1 (PTPMT1)
7. PG(a-13:0/i-18:0) + CDP-DG(i-18:0/i-12:0) => Cytidine monophosphate + CL(a-13:0/i-18:0/i-18:0/i-12:0); catalyst: Cardiolipin synthase (CRLS1)

Linked pathways:
Glycolysis via Dihydroxyacetone phosphate

References:
PMID 16678169, PMID 21173190, PMID 22409430, PMID 18238778, PMID 16460752, PMID 24549054, PMID 7772607, PMID 14702039, PMID 17974005